Alanine Metabolism in Helicobacter pylori 26695
Subsystem of iIT341_min_medI_gpr (pvilaca/metabolicmodels), a genome-scale metabolic model of Helicobacter pylori 26695. It holds 3 reactions and 3 genes.

reaction | equation | compartment | EC | gene rule | PMID
L-alanine dehydrogenase | L-Alanine + H2O + NAD+ => H+ + NADH + Ammonium + Pyruvate | cytosol | 1.4.1.1 | HP1398 | -
alanine racemase | L-Alanine <=> D-Alanine | cytosol | 5.1.1.1 | HP0941 | -
D-Amino acid dehydrogenase | D-Alanine + FAD + H2O => FADH2 + Ammonium + Pyruvate | cytosol | 1.4.99.1 | HP0943 | -

Genes: HP1398, HP0941, HP0943